Lactobacillus rhamnosus LRHMDP2 (Tjmoutinho/Lactobacillus): Exchange and demand reactions
Organism: Lacticaseibacillus rhamnosus LRHMDP2
106 reactions.

Boundary reactions, extracellular, both ways: H+; L-methionine R-oxide; Pb; Glycine; L-alanylglycine; ala-L-Thr-L; ala-L-glu-L; Salicin; Cd2+; GLUM; D-Fructose; Glycerol-3-phosphate; H2O; Cu2+; D-Mannitol; Cys-Gly; GLCN; NH3; hexanesulfonate; Fe2+; Maltose; Glycerol; Gly-Met; Phosphate; L-Methionine; Choline sulfate; Zn2+; Choline; ala-L-asp-L; Sucrose; Melibiose; ethanesulfonate; Dulcose; Taurine; Gly-Phe; D-Serine; L-Serine; Xylose; D-Methionine; N-Acetyl-D-glucosamine; Butyro-betaine; Gly-Cys; Ursin; LACT; XAN; Gly-Gln; Riboflavin; Amylotriose; Sorbitol; D-Alanine; Mg; D-Mannose; Thyminose; Isethionate; butanesulfonate; L-Lysine; BET; Gly-Tyr; fe3; Na+; Mn2+; Co2+; ARSENOBETAINE; L-Methionine S-oxide; Hg2+; Ala-Leu; L-Cysteate; gly-asp-L; D-Glucose; MOPS; TRHL; D-Ribose; crotonobetaine; Sulfoacetate; gly-pro-L; Maltohexaose; Gly-Leu; O2; gly-glu-L; methanesulfonate; Ala-Gln; Uracil; L-Glutamine; met-L-ala-L; gly-asn-L; K+; Ala-His; Thiamin; CELB; L-Inositol; CO2; Sulfate; Cl-; L-Arginine; Folate; Menaquinone 7; ocdca; Nicotinamide ribonucleotide; Heme; PAN; Spermidine; Ca2+; L-Valine; L-Isoleucine; L-Tryptophan.
Boundary reactions, cytosol, both ways: Biomass.